Homologous recombination - Sinorhizobium meliloti AK83
KEGG pathway smk03440
Organism: Sinorhizobium meliloti AK83 (Prokaryotes > Bacteria > Alphaproteobacteria > Sinorhizobium)
The steps and any description are KEGG's general ones. This genome's genes are matched to them by orthology.
Class: Genetic Information Processing > Replication and repair

Genes:
  Sinme_1625: single-stranded-DNA-specific exonuclease RecJ [K07462; EC 3.1.-.-]
  Sinme_0239: single-strand binding protein [K03111]
  Sinme_1453: single-strand binding protein [K03111]
  Sinme_3515: DNA replication and repair protein RecF [K03629]
  Sinme_0882: DNA repair protein recO [K03584]
  Sinme_3560: Recombination protein recR [K06187]
  Sinme_1704: Protein recA [K03553]
  Sinme_3502: DNA polymerase I [K02335; EC 2.7.7.7]
  Sinme_2805: Holliday junction ATP-dependent DNA helicase ruvA [K03550]
  Sinme_2804: Holliday junction ATP-dependent DNA helicase ruvB [K03551; EC 5.6.2.4]
  Sinme_2806: Crossover junction endodeoxyribonuclease ruvC [K01159; EC 3.1.21.10]
  Sinme_1557: ATP-dependent DNA helicase RecG [K03655; EC 5.6.2.4]
  Sinme_1085: DNA polymerase III, alpha subunit [K02337; EC 2.7.7.7]
  Sinme_0236: DNA polymerase III, beta subunit [K02338; EC 2.7.7.7]
  Sinme_3665: DNA polymerase III, beta subunit [K02338; EC 2.7.7.7]
  Sinme_3557: DNA polymerase III, subunits gamma and tau [K02343; EC 2.7.7.7]
  Sinme_3324: DNA polymerase III, delta subunit [K02340; EC 2.7.7.7]
  Sinme_1502: DNA polymerase III subunit delta' [K02341; EC 2.7.7.7]
  Sinme_3337: DNA polymerase III, epsilon subunit [K02342; EC 2.7.7.7]
  Sinme_5358: Exonuclease RNase T and DNA polymerase III [K02342; EC 2.7.7.7]
  Sinme_0953: DNA polymerase III chi subunit HolC [K02339; EC 2.7.7.7]
  Sinme_3092: primosomal protein N' [K04066; EC 5.6.2.4]
